One subsystem of GCA_030296915.1 (dienerlab/2026_strain_course), a genome-scale metabolic model of an organism or community that the file does not name: 13 reactions and 5 genes.

1. ATP phosphohydrolase (disaccharide-importing), EC 7.5.2.2
   H2O [cytosol] + ATP [cytosol] + LACT [extracellular space] => Phosphate [cytosol] + H+ [cytosol] + ADP [cytosol] + LACT [cytosol]
   Genes: AP028031_1_1278

2. Lactose galactohydrolase, EC 3.2.1.23
   H2O + LACT => D-Glucose + Galactose  (cytosol)
   Genes: AP028031_1_1794 or AP028031_1_1980 or AP028031_1_1981

3. Lactose galactohydrolase, EC 3.2.1.23
   H2O + LACT => Galactose + ALPHA-D-GLUCOSE  (cytosol)
   Genes: AP028031_1_1794 or AP028031_1_1980 or AP028031_1_1981

4. Lactose galactohydrolase, EC 3.2.1.108
   H2O + LACT => beta D-Galactose + ALPHA-D-GLUCOSE  (cytosol)
   Genes: AP028031_1_1980 or AP028031_1_1981

5. Lactase, EC 3.2.1.108
   H2O + LACT => beta-D-Glucose + beta D-Galactose  (cytosol)
   Genes: AP028031_1_1980 or AP028031_1_1981

6. ATP phosphohydrolase (disaccharide-importing), EC 7.5.2.1
   H2O [cytosol] + ATP [cytosol] + Amylotriose [extracellular space] => Phosphate [cytosol] + H+ [cytosol] + ADP [cytosol] + Amylotriose [cytosol]
   Genes: AP028031_1_1278 or AP028031_1_1512

7. ATP phosphohydrolase (disaccharide-importing), EC 7.5.2.2
   H2O [cytosol] + ATP [cytosol] + Maltoheptaose [extracellular space] => Phosphate [cytosol] + H+ [cytosol] + ADP [cytosol] + Maltoheptaose [cytosol]
   Genes: AP028031_1_1278

8. ATP phosphohydrolase (disaccharide-importing), EC 7.5.2.2
   H2O [cytosol] + ATP [cytosol] + TRHL [extracellular space] => Phosphate [cytosol] + H+ [cytosol] + ADP [cytosol] + TRHL [cytosol]
   Genes: AP028031_1_1278

9. ATP phosphohydrolase (disaccharide-importing), EC 3.6.3.18
   H2O [cytosol] + ATP [cytosol] + Stachyose [extracellular space] => Phosphate [cytosol] + H+ [cytosol] + ADP [cytosol] + Stachyose [cytosol]
   Genes: AP028031_1_1278

10. ATP phosphohydrolase (lbeta-lactose importing), EC 7.5.2.2
   H2O [cytosol] + ATP [cytosol] + beta-Lactose [extracellular space] => Phosphate [cytosol] + H+ [cytosol] + ADP [cytosol] + beta-Lactose [cytosol]
   Genes: AP028031_1_1278

11. Lactose galactohydrolase, EC 3.2.1.108
   H2O + beta-Lactose => beta-D-Glucose + beta D-Galactose  (cytosol)
   Genes: AP028031_1_1980 or AP028031_1_1981

12. Lactose galactohydrolase, EC 3.2.1.108
   H2O + beta-Lactose => D-Glucose + Galactose  (cytosol)
   Genes: AP028031_1_1980 or AP028031_1_1981

13. Lacto-N-biose ABC transporter, EC 7.5.2.2
   H2O [cytosol] + ATP [cytosol] + Lacto-N-biose [extracellular space] => Phosphate [cytosol] + H+ [cytosol] + ADP [cytosol] + Lacto-N-biose [cytosol]
   Genes: AP028031_1_1278

Subsystem: LNT-DEGRADATION